Path2Models BMID000000141374: Glucosinolate biosynthesis
Organism: Bacillus weihenstephanensis (strain KBAB4)
4 reactions and 6 genes.
The model assigns no subsystems; reactions are grouped by the KEGG pathway of their KEGG reaction, so a group may be only a fragment of its pathway. Arrows are two-way because the pipeline did not curate directions.

1. L-methionine:2-oxo-acid aminotransferase, EC 2.6.1.-, 2.6.1.88
   4-methylthio-2-oxobutanoate + an L-amino acid ⇌ a 2-oxocarboxylate + L-methionine zwitterion  (intracellular)
   Genes: MetaCyc_GHRU_4866_MONOMER

2. L-Valine:2-oxoglutarate aminotransferase, EC 2.6.1.42, 2.6.1.6
   3-methyl-2-oxobutanoate + L-glutamate ⇌ L-valine zwitterion + 2-oxoglutarate  (intracellular)
   Genes: BcerKBAB4_1318 or BcerKBAB4_1706 or BcerKBAB4_4006 or MetaCyc_GHRU_1435_MONOMER or MetaCyc_GHRU_1822_MONOMER

3. L-Isoleucine:2-oxoglutarate aminotransferase, EC 2.6.1.42, 2.6.1.67
   2-oxoglutarate + L-isoleucine zwitterion ⇌ (S)-3-methyl-2-oxovalerate + L-glutamate  (intracellular)
   Genes: BcerKBAB4_1318 or BcerKBAB4_1706 or BcerKBAB4_4006 or MetaCyc_GHRU_1435_MONOMER or MetaCyc_GHRU_1822_MONOMER

4. L-Leucine:2-oxoglutarate aminotransferase, EC 2.6.1.42, 2.6.1.6, 2.6.1.67
   4-methyl-2-oxopentanoate + L-glutamate ⇌ L-leucine zwitterion + 2-oxoglutarate  (intracellular)
   Genes: BcerKBAB4_1318 or BcerKBAB4_1706 or BcerKBAB4_4006 or MetaCyc_GHRU_1435_MONOMER or MetaCyc_GHRU_1822_MONOMER

Genes: BcerKBAB4_1318, BcerKBAB4_1706, BcerKBAB4_4006, MetaCyc_GHRU_1435_MONOMER, MetaCyc_GHRU_1822_MONOMER, MetaCyc_GHRU_4866_MONOMER